Salmonella_enterica_subsp._enterica_serovar_Typhimurium_str._LT2_SEED_model (yw595/SEED): Pentose phosphate pathway
Organism: Salmonella enterica subsp. enterica serovar Typhimurium str. LT2
19 reactions and 27 genes.
The model file names no subsystems; reactions are grouped by the subsystem or pathway that their identifiers have in BiGG, VMH, KEGG or MetaCyc, so a group may be only a fragment of its pathway.

reaction | equation | compartment | EC | gene rule | PMID
rxn01277: D-gluconate:NADP+ oxidoreductase | NADP + GLCN <=> NADPH + H+ + 2-Dehydro-D-gluconate | cytosol | 1.1.1.215 | peg.3856 | -
rxn01986: 2-Deoxy-D-ribose 1-phosphate 1,5-phosphomutase | deoxyribose-1-phosphate <=> deoxyribose-5-phosphate | cytosol | 5.4.2.7 | peg.4811 | -
rxn00784: 2-Deoxy-D-ribose-5-phosphate acetaldehyde-lyase | deoxyribose-5-phosphate <=> Acetaldehyde + Glyceraldehyde3-phosphate | cytosol | 4.1.2.4 | peg.4809 | -
rxn01200: Sedoheptulose-7-phosphate:D-glyceraldehyde-3-phosphate | Glyceraldehyde3-phosphate + Sedoheptulose7-phosphate <=> ribose-5-phosphate + D-Xylulose5-phosphate | cytosol | 2.2.1.1 | (peg.2477 and peg.2478) or (peg.2612) or (peg.3259) | -
rxn00770: ATP:D-ribose-5-phosphate pyrophosphotransferase | ATP + ribose-5-phosphate <=> AMP + PRPP | cytosol | 2.7.6.1 | peg.1877 | -
rxn00777: D-Ribose-5-phosphate ketol-isomerase | ribose-5-phosphate <=> D-Ribulose5-phosphate | cytosol | 5.3.1.6 | peg.3245 | -
rxn03643: D-arabino-3-Hexulose 6-phosphate formaldehyde-lyase | Formaldehyde + D-Ribulose5-phosphate <=> D-arabino-6-Phospho-hex-3-ulose | cytosol | 4.1.2.- | peg.2905 | -
rxn01116: D-Ribulose-5-phosphate 3-epimerase | D-Ribulose5-phosphate <=> D-Xylulose5-phosphate | cytosol | 5.1.3.1 | (peg.4300) or (peg.3681) | -
rxn00772: ATP:D-ribose 5-phosphotransferase | ATP + D-Ribose <=> ADP + ribose-5-phosphate | cytosol | 2.7.1.15 | (peg.4115) or (peg.4013) | -
rxn00778: D-Ribose 1,5-phosphomutase | Ribose 1-phosphate <=> ribose-5-phosphate | cytosol | 5.4.2.7 | peg.4811 | -
rxn01333: Sedoheptulose-7-phosphate:D-glyceraldehyde-3-phosphate | Glyceraldehyde3-phosphate + Sedoheptulose7-phosphate <=> D-fructose-6-phosphate + D-Erythrose4-phosphate | cytosol | 2.2.1.2 | (peg.6) or (peg.2611) or (peg.4332) | -
rxn03884: 2-dehydro-3-deoxy-D-gluconate-6-phosphate | 2-Keto-3-deoxy-6-phosphogluconate <=> Pyruvate + Glyceraldehyde3-phosphate | cytosol | 4.1.2.-, 4.1.2.14 | (peg.1997) or (peg.1997 and peg.4677) or (peg.1997 and peg.3986) | -
rxn01987: Deoxyribokinase | ADP + deoxyribose-5-phosphate <=> ATP + Thyminose | cytosol | 2.7.1.15 | (peg.4115) or (peg.4013) | -
rxn01975: beta-D-Glucose-6-phosphate:NADP+ 1-oxoreductase | NADP + beta-D-Glucose 6-phosphate <=> NADPH + H+ + 6-phospho-D-glucono-1-5-lactone | cytosol | 1.1.1.49 | peg.1999 | -
rxn01476: 6-Phospho-D-glucono-1,5-lactone lactonohydrolase | H2O + 6-phospho-D-glucono-1-5-lactone <=> H+ + 6-Phospho-D-gluconate | cytosol | 3.1.1.31 | peg.818 | -
rxn01477: 6-Phospho-D-gluconate hydro-lyase | 6-Phospho-D-gluconate => H2O + 2-Keto-3-deoxy-6-phosphogluconate | cytosol | 4.2.1.12 | peg.1998 | -
rxn01123: ATP:2-dehydro-3-deoxy-D-gluconate 6-phosphotransferase | ATP + 2-keto-3-deoxygluconate <=> ADP + 2-Keto-3-deoxy-6-phosphogluconate | cytosol | 2.7.1.178, 2.7.1.45 | peg.3818 | -
rxn01115: 6-Phospho-D-gluconate:NADP+ 2-oxidoreductase (decarboxylating) | NADP + 6-Phospho-D-gluconate => NADPH + CO2 + D-Ribulose5-phosphate | cytosol | 1.1.1.351, 1.1.1.44 | peg.2203 | -
rxn01275: ATP:D-Gluconate 6-phosphotransferase | ATP + GLCN <=> ADP + 6-Phospho-D-gluconate | cytosol | 2.7.1.12 | (peg.4720) or (peg.3744) | -

Genes: peg.3856, peg.2477, peg.2478, peg.2612, peg.3259, peg.1877, peg.2905, peg.6, peg.2611, peg.4332, peg.4300, peg.3681, peg.3245, peg.4811, peg.4809, peg.1999, peg.1998, peg.4115, peg.4013, peg.2203, peg.4720, peg.3744, peg.1997, peg.4677, peg.3986, peg.818, peg.3818